Pyrimidine metabolism in Saccharomyces cerevisiae S288C
Subsystem of Model Exported from COBRA Toolbox (hongzhonglu/yeast_GEM_multi_omics_analysis), a genome-scale metabolic model of Saccharomyces cerevisiae S288C. It holds 34 reactions and 23 genes.

- 2 ATP + bicarbonate + H2O + L-glutamine → 2 ADP + carbamoyl phosphate + 2 H+ + L-glutamate + phosphate in the cytoplasm. carbamoyl-phosphate synthase (glutamine-hydrolysing), encoded by URA2 [YJL130C] and CPA2 [YJR109C] and CPA1 [YOR303W].
- carbamoyl phosphate + L-aspartate → H+ + N-carbamoyl-L-aspartate + phosphate in the cytoplasm. aspartate carbamoyltransferase, encoded by URA2 [YJL130C].
- (S)-dihydroorotate + H2O ⇌ H+ + N-carbamoyl-L-aspartate in the cytoplasm. dihydroorotase, encoded by URA4 [YLR420W].
- dCMP + H+ + H2O ⇌ ammonium + dUMP in the cytoplasm. dCMP deaminase, encoded by DCD1 [YHR144C].
- 5,10-methylenetetrahydrofolate + dUMP → dihydrofolic acid + dTMP in the cytoplasm. thymidylate synthase, encoded by CDC21 [YOR074C].
- ATP + dUMP → ADP + dUDP in the cytoplasm. uridylate kinase (dUMP), encoded by URA6 [YKL024C].
- dUMP + H2O → 2'-deoxyuridine + phosphate in the cytoplasm. 5'-nucleotidase (dUMP), no gene assigned.
- 2'-deoxyuridine + ATP → ADP + dUMP + H+ in the cytoplasm. deoxyuridine kinase (ATP:deoxyuridine), no gene assigned.
- (S)-dihydroorotate + fumarate → orotate + succinate in the cytoplasm. dihydoorotic acid dehydrogenase, encoded by URA1 [YKL216W].
- diphosphate + orotidine 5'-(dihydrogen phosphate) ⇌ orotate + PRPP in the cytoplasm. orotate phosphoribosyltransferase, encoded by URA5 [YML106W] or URA10 [YMR271C].
- PRPP + uracil → diphosphate + UMP in the cytoplasm. uracil phosphoribosyltransferase, encoded by FUR1 [YHR128W].
- ATP + UMP → ADP + UDP in the cytoplasm. UMP kinase, encoded by URA6 [YKL024C].
- H2O + UDP → H+ + phosphate + UMP in the cytoplasm. nucleoside diphosphatase, encoded by GDA1 [YEL042W].
- ATP + UDP → ADP + UTP in the cytoplasm. nucleoside-diphosphate kinase (ATP:UDP), encoded by YNK1 [YKL067W].
- ammonium + ATP + UTP → ADP + CTP + 2 H+ + phosphate in the cytoplasm. CTP synthase (NH3), encoded by URA7 [YBL039C] or URA8 [YJR103W].
- CTP + H+ + TRX1 → dCTP + H2O + TRX1 disulphide in the cytoplasm. ribonucleoside-triphosphate reductase (CTP), encoded by TRX2 [YGR209C]. alternative MetaNetX ID MNXR137378 (PR #220) | model.S(601,742) curated (PR #222)
- H+ + UTP + TRX1 → dUTP + H2O + TRX1 disulphide in the cytoplasm. ribonucleoside-triphosphate reductase (UTP), encoded by TRX2 [YGR209C]. alternative MetaNetX ID MNXR137379 (PR #220) | model.S(601,744) curated (PR #222)
- dUTP + H2O → diphosphate + dUMP + H+ in the cytoplasm. dUTP diphosphatase, encoded by HAM1 [YJR069C] or DUT1 [YBR252W].
- H+ + orotidine 5'-(dihydrogen phosphate) → CO2 + UMP in the cytoplasm. orotidine-5'-phosphate decarboxylase, encoded by URA3 [YEL021W].
- CDP + H+ + TRX1 → dCDP + H2O + TRX1 disulphide in the cytoplasm. ribonucleotide reductase, encoded by RNR1 [YER070W] or RNR4 [YGR180C] or RNR3 [YIL066C] or RNR2 [YJL026W]. alternative MetaNetX ID MNXR137339 (PR #220) | model.S(607,748) curated (PR #222)
- ATP + UMP → ADP + UDP in the cytoplasm. UMP kinase, encoded by URA6 [YKL024C].
- ATP + dUMP → ADP + dUDP in the cytoplasm. uridylate kinase (dUMP), encoded by URA6 [YKL024C].
- CMP + H2O → cytosine + ribose-5-phosphate in the cytoplasm. CMP nucleosidase, no gene assigned.
- ATP + CMP → ADP + CDP in the cytoplasm. cytidylate kinase (CMP), encoded by URA6 [YKL024C].
- ATP + CDP → ADP + CTP in the cytoplasm. nucleoside diphosphate kinase, encoded by YNK1 [YKL067W].
- CDP + H+ + TRX1 → dCDP + H2O + TRX1 disulphide in the cytoplasm. ribonucleotide reductase, encoded by RNR1 [YER070W] or RNR4 [YGR180C] or RNR3 [YIL066C] or RNR2 [YJL026W]. alternative MetaNetX ID MNXR137339 (PR #220) | model.S(601,747) curated (PR #222)
- ATP + dCMP ⇌ ADP + dCDP in the cytoplasm. cytidylate kinase (dCMP), encoded by URA6 [YKL024C].
- H2O + uridine 2'-phosphate → phosphate + uridine in the cytoplasm. alkaline phosphatase, no gene assigned.
- phosphate + uridine ⇌ alpha-D-ribose 1-phosphate(2-) + uracil in the cytoplasm. pyrimidine-nucleoside phosphorylase (uracil), no gene assigned.
- H2O + 3'-UMP → phosphate + uridine in the cytoplasm. Uridine 3'-monophosphate phosphohydrolase, no gene assigned.
- H2O + cytidine 2'-phosphate → cytidine + phosphate in the cytoplasm. alkaline phosphatase, no gene assigned.
- H2O + thymidine 3'-monophosphate → phosphate + thymidine in the cytoplasm. deoxynucleotide 3'-phosphatase, no gene assigned.
- ATP + thymidine → ADP + dTMP + H+ in the cytoplasm. thymidine kinase (ATP:thymidine), no gene assigned.
- H2O + thymidine 5'-monophosphate → phosphate + thymidine in the cytoplasm. nucleotide-specific phosphatase (thymidine 5'-monophosphate), no gene assigned. added after the Biolog update (PR #149); thymidine 5'-monophosphate_P Source

Genes: URA2, CPA2, CPA1, URA7, URA8, DCD1, URA4, HAM1, DUT1, URA1, GDA1, YNK1, URA5, URA10, URA3, TRX2, RNR1, RNR4, RNR3, RNR2, CDC21, URA6, FUR1